Cysteine and methionine metabolism in an organism or community that the file does not name
Subsystem of Pseudomonas_SEED_model (Waschina/gapseqEval), a genome-scale metabolic model of an organism or community that the file does not name. It holds 21 reactions and 32 genes.
The model file names no subsystems; reactions are grouped by the subsystem or pathway that their identifiers have in BiGG, VMH, KEGG or MetaCyc, so a group may be only a fragment of its pathway.

1. acetyl CoA L serine O acetyltransferase, EC 2.3.1.30
   Acetyl-CoA + L-Serine => CoA + O-Acetyl-L-serine  (cytosol_0)
   Genes: 6666666.524384.peg.2227 or 6666666.524384.peg.4035

2. O3 acetyl L serine hydrogen sulfide 2 amino 2 carboxyethyltransferase, EC 2.5.1.47, 2.5.1.65
   H2S + O-Acetyl-L-serine => Acetate + L-Cysteine  (cytosol_0)
   Genes: (6666666.524384.peg.2864 or 6666666.524384.peg.2226) or 6666666.524384.peg.983

3. L Cysteine hydrogen sulfide lyase deaminating pyruvate forming, EC 4.1.99.1, 4.4.1.1, 4.4.1.28
   H2O + L-Cysteine => NH3 + Pyruvate + H+ + H2S  (cytosol_0)
   Genes: 6666666.524384.peg.424

4. 3-Mercaptopyruvate:cyanide sulfurtransferase, EC 2.8.1.2
   Sulfite + Mercaptopyruvate <=> Pyruvate + H2S2O3  (cytosol_0)
   Genes: 6666666.524384.peg.532

5. 3-sulfolactate bisulfite-lyase, EC 4.4.1.24
   3-Sulfolactate <=> Pyruvate + Sulfite  (cytosol_0)
   Genes: 6666666.524384.peg.5386 or 6666666.524384.peg.3733 or 6666666.524384.peg.753

6. O acetyl L homoserine acetate lyase L homocysteine forming
   H2S2O3 + O-Acetyl-L-homoserine + trdrd => Acetate + H+ + Sulfite + Homocysteine + trdox  (cytosol_0)
   Genes: 6666666.524384.peg.5299 or 6666666.524384.peg.1647 or 6666666.524384.peg.3294

7. 5 Methyltetrahydropteroyltri L glutamate L homocysteine S methyltransferase, EC 2.1.1.14
   Homocysteine + 5-Methyltetrahydropteroyltri-L-glutamate <=> L-Methionine + Tetrahydropteroyltri-L-glutamate  (cytosol_0)
   Genes: 6666666.524384.peg.2039

8. ATP L methionine S adenosyltransferase, EC 2.5.1.6
   H2O + ATP + L-Methionine => Phosphate + PPi + S-Adenosyl-L-methionine + H+  (cytosol_0)
   Genes: 6666666.524384.peg.582

9. S adenosyl L methionine carboxy lyase 5 deoxy 5 adenosyl3 aminopropylmethylsulfonium forming, EC 4.1.1.50
   S-Adenosyl-L-methionine + H+ => CO2 + S-Adenosylmethioninamine  (cytosol_0)
   Genes: 6666666.524384.peg.694 or 6666666.524384.peg.5032

10. S-Adenosylmethioninamine:putrescine 3-aminopropyltransferase, EC 2.5.1.16
   Putrescine + S-Adenosylmethioninamine => H+ + 5-Methylthioadenosine + Spermidine  (cytosol_0)
   Genes: 6666666.524384.peg.5033 or 6666666.524384.peg.1776

11. 2-keto-4-methylthiobutyrate transamination, EC 2.6.1.5, 2.6.1.57
   L-Glutamate + 4-methylthio 2-oxobutyrate <=> 2-Oxoglutarate + L-Methionine  (cytosol_0)
   Genes: 6666666.524384.peg.4017

12. 5-Methyltetrahydrofolate:L-homocysteine S-methyltransferase, EC 2.1.1.13
   Homocysteine + 5-Methyltetrahydrofolate <=> L-Methionine + Tetrahydrofolate  (cytosol_0)
   Genes: 6666666.524384.peg.1945

13. S-Adenosyl-L-homocysteine hydrolase, EC 3.3.1.1
   H2O + S-Adenosyl-homocysteine <=> Homocysteine + Adenosine  (cytosol_0)
   Genes: 6666666.524384.peg.457 or (6666666.524384.peg.4067 or 6666666.524384.peg.3252 or 6666666.524384.peg.1765)

14. O4 succinyl L homoserine hydrogen sulfide S 3 amino 3 carboxypropyltransferase, EC 2.5.1.-, 2.5.1.48
   H2S + O-Succinyl-L-homoserine => Succinate + Homocysteine  (cytosol_0)
   Genes: 6666666.524384.peg.5299 or 6666666.524384.peg.3294

15. O acetyl L homoserine hydrogen sulfide S 3 amino 3 carboxypropyltransferase, EC 2.5.1.49, 4.2.99.10
   H2S + O-Acetyl-L-homoserine => Acetate + Homocysteine  (cytosol_0)
   Genes: 6666666.524384.peg.3294 or 6666666.524384.peg.1647 or 6666666.524384.peg.5299

16. S-Methyl-5-thio-D-ribulose-1-phosphate hydro-lyase, EC 4.2.1.109
   methylthioribulose-1-phosphate => H2O + 2,3-diketo5-methylthio-1-phosphopentane  (cytosol_0)
   Genes: 6666666.524384.peg.1771

17. 2 3 diketo 5 methylthiopentyl 1 phosphate keto enol isomerase, EC 3.1.3.77, 5.3.2.5
   2,3-diketo5-methylthio-1-phosphopentane <=> 2-Hydroxy-3-keto-5-methylthiopentenyl-1-phosphate  (cytosol_0)
   Genes: 6666666.524384.peg.1773

18. 2 hydroxy 5 methylthio 3 oxopent 1 enyl phosphate phosphohydrolase, EC 3.1.3.77, 3.1.3.87
   H2O + 2-Hydroxy-3-keto-5-methylthiopentenyl-1-phosphate => Phosphate + 1,2-dihydroxy-3-keto-5-methylthiopentene  (cytosol_0)
   Genes: 6666666.524384.peg.1773

19. 1 2 dihydroxy 5 methylthiopent 1 en 3 one oxygen oxidoreductase formate forming, EC 1.13.11.54
   O2 + 1,2-dihydroxy-3-keto-5-methylthiopentene => Formate + 2 H+ + 4-methylthio 2-oxobutyrate  (cytosol_0)
   Genes: 6666666.524384.peg.1772

20. Acetyl-CoA:L-homoserine O-acetyltransferase, EC 2.3.1.31
   Acetyl-CoA + L-Homoserine => CoA + O-Acetyl-L-homoserine  (cytosol_0)
   Genes: 6666666.524384.peg.413 or 6666666.524384.peg.4644

21. 3-Mercaptolactate:NAD+ oxidoreductase, EC 1.1.1.27
   NAD + 3-Mercaptolactate <=> NADH + H+ + Mercaptopyruvate  (cytosol_0)
   Genes: 6666666.524384.peg.2522 or 6666666.524384.peg.5030

Genes: 6666666.524384.peg.2227, 6666666.524384.peg.4035, 6666666.524384.peg.2864, 6666666.524384.peg.2226, 6666666.524384.peg.983, 6666666.524384.peg.1771, 6666666.524384.peg.5299, 6666666.524384.peg.3294, 6666666.524384.peg.1647, 6666666.524384.peg.2039, 6666666.524384.peg.424, 6666666.524384.peg.582, 6666666.524384.peg.532, 6666666.524384.peg.413, 6666666.524384.peg.4644, 6666666.524384.peg.2522, 6666666.524384.peg.5030, 6666666.524384.peg.5386, 6666666.524384.peg.3733, 6666666.524384.peg.753, 6666666.524384.peg.4017, 6666666.524384.peg.1772, 6666666.524384.peg.1945, 6666666.524384.peg.5033, 6666666.524384.peg.1776, 6666666.524384.peg.457, 6666666.524384.peg.4067, 6666666.524384.peg.3252, 6666666.524384.peg.1765, 6666666.524384.peg.1773, 6666666.524384.peg.694, 6666666.524384.peg.5032